A KEGG organism pathway
Organism: Sphingobium sp. MI1205 (Prokaryotes > Bacteria > Alphaproteobacteria > Sphingobium)
Derived from the reference map by orthology, which does not show that the pathway is active here.

Reaction sequence 1
(1) Acetyl-CoA <=> Acetyl phosphate. Acetyl-CoA + Orthophosphate <=> CoA + Acetyl phosphate (R00230, EC 2.3.1.8). Catalysed by phosphate acetyltransferase: K663_08370.
(2) Acetyl phosphate <=> Acetate. ATP + Acetate <=> ADP + Acetyl phosphate (R00315, EC 2.7.2.1). Catalysed by acetate kinase: K663_08375.

Further reactions
* L-Glutamate => 2-Oxoglutarate. L-Glutamate + NAD+ + H2O <=> 2-Oxoglutarate + Ammonia + NADH + H+ (R00243, EC 1.4.1.2). Catalysed by glutamate dehydrogenase: K663_03875.
* Taurine => 5-L-Glutamyl-taurine. (5-L-Glutamyl)-peptide + Taurine <=> Peptide + 5-L-Glutamyl-taurine (R01687, EC 2.3.2.2). Catalysed by gamma-glutamyltranspeptidase / glutathione hydrolase: K663_15605.
* L-Alanine <=> Pyruvate. L-Alanine + NAD+ + H2O <=> Pyruvate + Ammonia + NADH + H+ (R00396, EC 1.4.1.1). Catalysed by alanine dehydrogenase: K663_03650.

This pathway is Taurine and hypotaurine metabolism - Sphingobium sp. MI1205.
KEGG pathway spmi00430
Class: Metabolism > Metabolism of other amino acids

Modules complete in this genome
* Phosphate acetyltransferase-acetate kinase pathway, acetyl-CoA => acetate (M00579)
